664662.50 (emmamglass/PATHGENN): Terpenoid backbone biosynthesis
Organism: Borreliella bavariensis
9 reactions and 8 genes.
The model file names no subsystems; reactions are grouped by the subsystem or pathway that their identifiers have in BiGG, VMH, KEGG or MetaCyc, so a group may be only a fragment of its pathway.
Identifiers like bga:BG0708 are KEGG genes, often of other species, which seem to stand in for this genome's matching genes.

- Mevalonic acid + 2 NAD + CoA <-> HMG-CoA + 2 NADH + 2 H+ in the cytosol. Hydroxymethylglutaryl-Coa Reductase (EC 1.1.1.88), encoded by bga:BG0708.
- 2-C-methyl-D-erythritol2-4-cyclodiphosphate + 2 H+ + 2 Reducedferredoxin <-> 1-Hydroxy-2-methyl-2-butenyl 4-diphosphate + H2O + 2 Oxidizedferredoxin in the cytosol. (E)-4-hydroxy-3-methylbut-2-en-1-yl-diphosphate:oxidized ferredoxin (EC 1.17.7.1), encoded by azz:DEW08_08080.
- NADH + H+ + 1-Hydroxy-2-methyl-2-butenyl 4-diphosphate -> DMAPP + H2O + NAD in the cytosol. (E)-4-hydroxy-3-methylbut-2-en-1-yl diphosphate reductase (EC 1.17.1.2), encoded by sth:STH1670.
- Isopentenyldiphosphate <-> DMAPP in the cytosol. Isopentenylpyrophosphate Isomerase (EC 5.3.3.2), encoded by bga:BG0707.
- NADPH + H+ + 1-Hydroxy-2-methyl-2-butenyl 4-diphosphate -> H2O + NADP + Isopentenyldiphosphate in the cytosol. (E)-4-hydroxy-3-methylbut-2-en-1-yl diphosphate reductase (EC 1.17.1.2), encoded by sth:STH1670.
- Farnesyldiphosphate + 5 Isopentenyldiphosphate -> Farnesylfarnesylgeraniol + 5 PPi + 5 H+ in the cytosol. (2E,6E)-Farnesyl-Diphosphate:Isopentenyl-Diphosphate Farnesyltranstransferase (Adding 5 Isopentenyl Units) (EC 2.5.1.90), encoded by bgn:BgCN_0318.
- trans,trans,cis-Geranylgeranyl diphosphate + 7 Isopentenyldiphosphate -> Bactoprenyl diphosphate + 7 PPi + 7 H+ in the cytosol. Di-Trans,Poly-Cis-Decaprenyl-Diphosphate:Isopentenyl-Diphosphate (EC 2.5.1.31), encoded by bga:BG0121.
- 5-phosphomevalonate + ATP + H+ <-> ADP + 5-diphosphomevalonate in the cytosol. Atp:(R)-5-Phosphomevalonate Phosphotransferase (EC 2.7.4.2), encoded by bga:BG0710.
- 5-diphosphomevalonate + ATP -> Isopentenyldiphosphate + CO2 + ADP + Phosphate in the cytosol. Atp:(R)-5-Diphosphomevalonate Carboxy-Lyase (Adding Atp; Isopentenyl-Diphosphate-Forming) (EC 4.1.1.33), encoded by bga:BG0709.

Genes: bga:BG0708, bga:BG0709, bgn:BgCN_0318, azz:DEW08_08080, sth:STH1670, bga:BG0710, bga:BG0707, bga:BG0121